AGORA2 Corynebacterium variabile Mu292: Starch and sucrose metabolism
Organism: Corynebacterium variabile Mu292
10 reactions and 7 genes.

1. 1,4-beta-D-Glucan glucohydrolase, EC 3.2.1.21
   cellobiose + H2O -> 2 D-glucose  (cytosol)
   Genes: CVAR292_RS09830

2. beta-glucosidase (methyl-alpha-D-glucoside), EC 3.2.1.21
   H2O + alpha-Methyl-D-glucoside <-> D-glucose + methanol  (cytosol)
   Genes: CVAR292_RS09830

3. beta-glucosidase, EC 3.2.1.21
   H2O + beta-Methylglucoside <-> D-glucose + methanol  (cytosol)
   Genes: CVAR292_RS09830

4. Maltose phosphorylase, EC 2.4.1.8
   Maltose + phosphate <-> beta D-Glucose 1-phosphate + D-glucose  (cytosol)
   Genes: CVAR292_RS12345 and CVAR292_RS12345

5. alpha,alpha-Trehalose:orthophosphate beta-D-glucosyltransferase, EC 2.4.1.64
   phosphate + Trehalose <-> beta D-Glucose 1-phosphate + D-glucose  (cytosol)
   Genes: CVAR292_RS12345 and CVAR292_RS12345

6. glycogen synthase (ADPGlc), EC 2.4.1.21
   ADP alpha-D-glucoside(2-) -> ADP + Glycogen + H+  (cytosol)
   Genes: CVAR292_RS08165

7. Alpha-Glucosidase, EC 3.2.1.20
   H2O + Maltose -> 2 D-glucose  (cytosol)
   Genes: CVAR292_RS08185

8. maltose O-acetyltransferase, EC 2.3.1.79
   Acetyl-CoA + Maltose <-> Acetyl-maltose + CoA  (cytosol)
   Genes: CVAR292_RS07540

9. alpha,alpha-trehalose-phosphate synthase (UDP-forming), EC 2.4.1.15
   D-Glucose 6-phosphate + UDPglucose -> H+ + alpha,alpha-Trehalose 6-phosphate + UDP  (cytosol)
   Genes: CVAR292_RS10965

10. trehalose-phosphatase, EC 3.1.3.12
   H2O + alpha,alpha-Trehalose 6-phosphate -> phosphate + Trehalose  (cytosol)
   Genes: CVAR292_RS10955